blankName (saracardoso/Metabolic_Models): Transport reactions (part 2 of 22)
Organism: Homo sapiens
4034 reactions and 586 genes.

161. MAR05454
   chloride [extracellular] + 2 Na+ [extracellular] + taurine [extracellular] → chloride [cytosol] + 2 Na+ [cytosol] + taurine [cytosol]
   Genes: SLC6A6
   Evidence: PMID 12719981

162. Betaine Transport by Bgt (MAR09873)
   betaine [extracellular] + chloride [extracellular] + Na+ [extracellular] ⇌ betaine [cytosol] + chloride [cytosol] + Na+ [cytosol]
   Genes: SLC6A12

163. MAR08890
   betaine [cytosol] → betaine [mitochondria]
   MetaNetX MNXR100317 Closed in the default model.

164. GABA Transport by Bgt (MAR09886)
   4-aminobutyrate [extracellular] + chloride [extracellular] + Na+ [extracellular] ⇌ 4-aminobutyrate [cytosol] + chloride [cytosol] + Na+ [cytosol]
   Genes: SLC6A12

165. MAR07738
   3 4-aminobutyrate [cytosol] + ATP [cytosol] + H2O [cytosol] → 3 4-aminobutyrate [extracellular] + ADP [cytosol] + H+ [cytosol] + Pi [cytosol]
   Genes: SLC32A1
   MetaNetX MNXR99916 Closed in the default model.

166. MAR04691
   4-aminobutyrate [extracellular] + 2 Na+ [extracellular] → 4-aminobutyrate [cytosol] + 2 Na+ [cytosol]
   Genes: SLC6A13 or SLC6A12 or SLC6A11 or SLC6A1 Closed in the default model.

167. MAR04692
   4-aminobutyrate [cytosol] ⇌ 4-aminobutyrate [mitochondria]
   MetaNetX MNXR94993

168. GABA Secretion via Secretory Vesicle (ATP Driven) (MAR01314)
   4-aminobutyrate [cytosol] + ATP [cytosol] + H2O [cytosol] → 4-aminobutyrate [extracellular] + ADP [cytosol] + H+ [cytosol] + Pi [cytosol]
   Genes: SLC32A1
   Evidence: PMID 12750892, 15383652
   MetaNetX MNXR99916 Closed in the default model.

169. MAR08354
   4-aminobutyrate [extracellular] + H+ [extracellular] → 4-aminobutyrate [cytosol] + H+ [cytosol]
   Genes: SLC36A1
   MetaNetX MNXR94994 Closed in the default model.

170. MAR09604
   4-aminobutyrate [extracellular] + 2 chloride [extracellular] + 3 Na+ [extracellular] → 4-aminobutyrate [cytosol] + 2 chloride [cytosol] + 3 Na+ [cytosol]
   Genes: SLC6A12 Closed in the default model.

171. 2-Methylbutyrylglycine Transport, Extracellular (MAR11450)
   chloride [cytosol] + 3 Na+ [cytosol] + 2-methylbutyrylglycine [cytosol] → chloride [extracellular] + 3 Na+ [extracellular] + 2-methylbutyrylglycine [extracellular]
   Genes: SLC6A5
   Evidence: PMID 16899062, 2345678, 15817498, 12719981 Closed in the default model.

172. MAR05455
   chloride [extracellular] + glycine [extracellular] + 2 Na+ [extracellular] → chloride [cytosol] + glycine [cytosol] + 2 Na+ [cytosol]
   Genes: SLC6A9 or SLC6A14
   Evidence: PMID 12719981 Closed in the default model.

173. 3-Methyl-Crotonyl-Glycine Transport, Extracellular (MAR11453)
   chloride [cytosol] + 3 Na+ [cytosol] + 3-methylcrotonoylglycine [cytosol] → chloride [extracellular] + 3 Na+ [extracellular] + 3-methylcrotonoylglycine [extracellular]
   Genes: SLC6A5
   Evidence: PMID 20649585, 12719981 Closed in the default model.

174. MAR05457
   chloride [extracellular] + glycine [extracellular] + 3 Na+ [extracellular] → chloride [cytosol] + glycine [cytosol] + 3 Na+ [cytosol]
   Genes: SLC6A5 Closed in the default model.

175. Isovalerylglycine Transport, Extracellular (MAR11456)
   chloride [cytosol] + 3 Na+ [cytosol] + isovalerylglycine [cytosol] ⇌ chloride [extracellular] + 3 Na+ [extracellular] + isovalerylglycine [extracellular]
   Genes: SLC6A5
   Evidence: PMID 20649585, 12719981

176. MAR06058
   chloride [extracellular] → chloride [cytosol]
   Genes: SLC26A7 or SLC26A9
   Evidence: PMID 12811560
   Rhea 29825, 29823; MetaNetX MNXR96797 Closed in the default model.

177. CLCFTRtm (MAR13077)
   chloride [cytosol] → chloride [mitochondria]
   Rhea 29826, 29823 Closed in the default model.

178. Chloride Hydroxide Mitochondrial Transport (MAR13027)
   hydroxide [cytosol] + chloride [mitochondria] → chloride [cytosol] + hydroxide [mitochondria] Closed in the default model.

179. MAR08747
   2 hydroxide [mitochondria] + thiamin-PP [cytosol] → 2 hydroxide [cytosol] + thiamin-PP [mitochondria]
   MetaNetX MNXR104824 Closed in the default model.

180. MAR06533
   2 chloride [extracellular] + hydroxide [cytosol] → 2 chloride [cytosol] + hydroxide [extracellular]
   Genes: SLC26A6

181. MAR07682
   5-formyl-THF [cytosol] + hydroxide [extracellular] → 5-formyl-THF [extracellular] + hydroxide [cytosol]
   Genes: SLC19A1
   Evidence: PMID 9602167
   MetaNetX MNXR95074 Closed in the default model.

182. 5-Formyltetrahydrofolate Transport via Anion Exchange (MAR00050)
   5-formyl-THF [extracellular] + H2O [cytosol] ⇌ 5-formyl-THF [cytosol] + H2O [extracellular]
   Genes: SLC19A1
   Evidence: PMID 11375437, 14770311
   MetaNetX MNXR95074

183. MAR07686
   hydroxide [cytosol] + thiamin-P [extracellular] ⇌ hydroxide [extracellular] + thiamin-P [cytosol]
   Genes: SLC19A1
   Evidence: PMID 9602167
   MetaNetX MNXR104822

184. MAR07683
   5-methyl-THF [cytosol] + hydroxide [extracellular] → 5-methyl-THF [extracellular] + hydroxide [cytosol]
   Genes: SLC19A1
   Evidence: PMID 9602167
   MetaNetX MNXR95089 Closed in the default model.

185. MAR03916
   5-methyl-THF [cytosol] ⇌ 5-methyl-THF [extracellular]
   Genes: FOLR1 or FOLR3
   MetaNetX MNXR95088

186. 5-Methyltetrahydrofolate Transport via Anion Exchange (MAR00053)
   5-methyl-THF [extracellular] + H2O [cytosol] → 5-methyl-THF [cytosol] + H2O [extracellular]
   Genes: SLC19A1
   Evidence: PMID 11375437, 14770311
   MetaNetX MNXR95089 Closed in the default model.

187. MAR08745
   hydroxide [cytosol] + thiamin-P [mitochondria] → hydroxide [mitochondria] + thiamin-P [cytosol]
   MetaNetX MNXR104822 Closed in the default model.

188. Thiamine Monophosphate Transport in via Anion Antiport (MAR01782)
   H2O [cytosol] + thiamin-P [extracellular] ⇌ H2O [extracellular] + thiamin-P [cytosol]
   Genes: SLC19A1
   Evidence: PMID 10542220, 14770311
   MetaNetX MNXR104822

189. Thiamine Monophosphate Transport, Mitochondrial (MAR01788)
   H2O [mitochondria] + thiamin-P [cytosol] ⇌ H2O [cytosol] + thiamin-P [mitochondria]
   Evidence: PMID 12014993, 9755848
   MetaNetX MNXR104822

190. Hydroxyprogesterone Transport, Antiport (MAR11647)
   20alpha-hydroxy-4-pregnen-3-one [extracellular] + hydroxide [cytosol] → 20alpha-hydroxy-4-pregnen-3-one [cytosol] + hydroxide [extracellular]
   Genes: SLC19A1
   Evidence: PMID 17687501 Closed in the default model.

191. MAR07977
   20alpha-hydroxy-4-pregnen-3-one [cytosol] ⇌ 20alpha-hydroxy-4-pregnen-3-one [extracellular]
   MetaNetX MNXR95899

192. Hydroxyprogesterone Transport, Active (MAR11573)
   20alpha-hydroxy-4-pregnen-3-one [extracellular] + ATP [cytosol] + H2O [cytosol] + Na+ [extracellular] → 20alpha-hydroxy-4-pregnen-3-one [cytosol] + ADP [cytosol] + H+ [cytosol] + Na+ [cytosol] + Pi [cytosol]
   Evidence: PMID 14980004 Closed in the default model.

193. MAR07684
   folate [cytosol] + hydroxide [extracellular] → folate [extracellular] + hydroxide [cytosol]
   Genes: SLC19A1
   Evidence: PMID 9602167
   MetaNetX MNXR99613 Closed in the default model.

194. MAR05007
   folate [extracellular] → folate [cytosol]
   Genes: FOLR1 or FOLR3 or FOLR2
   Evidence: PMID 14739191, 14977409, 14998787, 16109384, 16171773, 16750224
   MetaNetX MNXR105408 Closed in the default model.

195. MAR05006
   folate [cytosol] → folate [mitochondria]
   Evidence: PMID 14739191, 14977409, 14998787, 16109384, 16171773, 16750224
   MetaNetX MNXR105408

196. Folate Transport by ABCa11 (MAR09882)
   ATP [cytosol] + folate [cytosol] + H2O [cytosol] → ADP [cytosol] + folate [extracellular] + H+ [cytosol] + Pi [cytosol]
   Genes: ABCB4 or ABCC2 or ABCC1 or ABCC5 or ABCG2 or ABCC11 or ABCC4 Closed in the default model.

197. Folate Transport via Anion Antiport (MAR01047), EC 3.1.3.11
   folate [extracellular] + H2O [cytosol] → folate [cytosol] + H2O [extracellular]
   Genes: SLC19A1
   Evidence: PMID 11375437, 14770311
   MetaNetX MNXR99613 Closed in the default model.

198. Folate Transport by Oats (MAR09884)
   folate [extracellular] + sulfate [cytosol] ⇌ folate [cytosol] + sulfate [extracellular]
   Genes: SLC22A7 or SLC22A8 or SLC22A11

199. MAR04946
   2 HCO3- [cytosol] + sulfate [extracellular] → 2 HCO3- [extracellular] + sulfate [cytosol]
   Genes: SLC26A3 or SLC26A8 or SLC26A1 or SLC26A7 or SLC26A2 or SLC26A9 or SLC26A11
   Evidence: PMID 12759755
   MetaNetX MNXR104463 Closed in the default model.

200. Transport of Phosphoenolpyruvate (MAR09112), EC 1.5.1.2
   HCO3- [extracellular] + PEP [cytosol] ⇌ HCO3- [cytosol] + PEP [extracellular]

201. MAR01900
   HCO3- [cytosol] + noradrenaline [extracellular] + S-glutathionyl-ethacrynic acid [cytosol] → HCO3- [extracellular] + noradrenaline [cytosol] + S-glutathionyl-ethacrynic acid [extracellular]
   Genes: SLC7A9 or SLCO1A2 or SLCO1B3
   Evidence: PMID 14579113
   MetaNetX MNXR106302 Closed in the default model.

202. Transport of Deoxycholate, Antiport with Bicarbonate (MAR10015)
   3alpha,12alpha-dihydroxy-5beta-cholanate [cytosol] + HCO3- [extracellular] → HCO3- [cytosol] + 3alpha,12alpha-dihydroxy-5beta-cholanate [extracellular]
   Evidence: PMID 9334206 Closed in the default model.

203. MAR01901
   glutathionyl-leukotriene C4 [cytosol] + HCO3- [cytosol] + serotonin [extracellular] → glutathionyl-leukotriene C4 [extracellular] + HCO3- [extracellular] + serotonin [cytosol]
   Genes: SLC7A9 or SLCO1A2 or SLCO1B3
   Evidence: PMID 14579113
   MetaNetX MNXR106303 Closed in the default model.

204. Transport of Taurodeoxycholate, Antiport with Bicarbonate (MAR10021)
   HCO3- [extracellular] + taurodeoxycholate [cytosol] ⇌ HCO3- [cytosol] + taurodeoxycholate [extracellular]
   Evidence: PMID 9334206

205. MAR01902
   HCO3- [cytosol] + serotonin [extracellular] + S-glutathionyl-2-4-dinitrobenzene [cytosol] → HCO3- [extracellular] + serotonin [cytosol] + S-glutathionyl-2-4-dinitrobenzene [extracellular]
   Genes: SLC7A9 or SLCO1A2 or SLCO1B3
   Evidence: PMID 14579113
   MetaNetX MNXR106304 Closed in the default model.

206. Transport of 5Beta-Cholestane-3Alpha, 7Alpha, 12Alpha, 24S, 25-Pentol, Atiport with Bicarbonate (MAR10156)
   HCO3- [extracellular] + 5beta-cholestane-3alpha,7alpha,12alpha,24s,25-pentol [cytosol] ⇌ HCO3- [cytosol] + 5beta-cholestane-3alpha,7alpha,12alpha,24s,25-pentol [extracellular]
   Evidence: PMID 9334206

207. MAR01903
   HCO3- [cytosol] + serotonin [extracellular] + S-glutathionyl-ethacrynic acid [cytosol] → HCO3- [extracellular] + serotonin [cytosol] + S-glutathionyl-ethacrynic acid [extracellular]
   Genes: SLC7A9 or SLCO1A2 or SLCO1B3
   Evidence: PMID 14579113
   MetaNetX MNXR106305 Closed in the default model.

208. Malonate Transport, Antiport with Bicarbonate (MAR10362)
   HCO3- [extracellular] + malonate [cytosol] → HCO3- [cytosol] + malonate [extracellular]
   Evidence: PMID 3627105 Closed in the default model.

209. MAR01904
   acetylcholine [extracellular] + glutathionyl-leukotriene C4 [cytosol] + HCO3- [cytosol] → acetylcholine [cytosol] + glutathionyl-leukotriene C4 [extracellular] + HCO3- [extracellular]
   Genes: SLC7A9 or SLCO1A2 or SLCO1B3
   Evidence: PMID 14579113
   MetaNetX MNXR106306 Closed in the default model.

210. MAR06245
   acetylcholine [cytosol] → acetylcholine [extracellular]
   Genes: SLC22A2 or SLC22A3 or SLC22A1
   Evidence: PMID 12883891
   MetaNetX MNXR95267 Closed in the default model.

211. MAR01905
   acetylcholine [extracellular] + HCO3- [cytosol] + S-glutathionyl-2-4-dinitrobenzene [cytosol] → acetylcholine [cytosol] + HCO3- [extracellular] + S-glutathionyl-2-4-dinitrobenzene [extracellular]
   Genes: SLC7A9 or SLCO1A2 or SLCO1B3
   Evidence: PMID 14579113
   MetaNetX MNXR106307 Closed in the default model.

212. MAR07681
   3 acetylcholine [cytosol] + 2 ATP [cytosol] + 2 H2O [cytosol] → 3 acetylcholine [extracellular] + 2 ADP [cytosol] + 2 H+ [cytosol] + 2 Pi [cytosol]
   Genes: SLC18A3
   MetaNetX MNXR95266 Closed in the default model.

213. MAR01906
   acetylcholine [extracellular] + HCO3- [cytosol] + S-glutathionyl-ethacrynic acid [cytosol] → acetylcholine [cytosol] + HCO3- [extracellular] + S-glutathionyl-ethacrynic acid [extracellular]
   Genes: SLC7A9 or SLCO1A2 or SLCO1B3
   Evidence: PMID 14579113
   MetaNetX MNXR106308 Closed in the default model.

214. MAR08363
   acetylcholine [cytosol] → acetylcholine [nucleus]
   MetaNetX MNXR95267 Closed in the default model.

215. Acetylcholine Secretion via Secretory Vesicle (ATP Driven) (MAR00058)
   acetylcholine [cytosol] + ATP [cytosol] + H2O [cytosol] → acetylcholine [extracellular] + ADP [cytosol] + H+ [cytosol] + Pi [cytosol]
   Genes: SLC18A3
   Evidence: PMID 12827358, 15383652
   MetaNetX MNXR95266 Closed in the default model.

216. MAR06216
   acetylcholine [extracellular] + GSH [cytosol] + HCO3- [cytosol] → acetylcholine [cytosol] + GSH [extracellular] + HCO3- [extracellular]
   Genes: SLCO1A2 and SLCO1B3
   Evidence: PMID 14579113
   MetaNetX MNXR106208 Closed in the default model.

217. Chenodeoxycholic acid 3-sulfate transport via bicarbonate countertransport (MAR12182)
   HCO3- [cytosol] + sulfochenodeoxycholate [extracellular] ⇌ HCO3- [extracellular] + sulfochenodeoxycholate [cytosol]
   Genes: SLCO1B3 or SLCO1B1
   Evidence: PMID 19131563

218. Ursodeoxycholic acid 3-sulfate transport via bicarbonate countertransport (MAR12304)
   HCO3- [cytosol] + Ursodeoxycholic acid 3-sulfate [extracellular] ⇌ HCO3- [extracellular] + Ursodeoxycholic acid 3-sulfate [cytosol]
   Genes: SLCO1B3 or SLCO1B1
   Evidence: PMID 19131563

219. Ursodeoxycholic acid transport via bicarbonate countertransport (MAR12306)
   HCO3- [cytosol] + ursodeoxycholate [extracellular] ⇌ HCO3- [extracellular] + ursodeoxycholate [cytosol]
   Genes: SLCO1B3 or SLCO1B1 or SLC51A or SLC51B
   Evidence: PMID 25210150, 26579438

220. Transport of Bile Acid, Ursodeoxycholate, Active Transport (MAR10453)
   ATP [cytosol] + H2O [cytosol] + ursodeoxycholate [cytosol] → ADP [cytosol] + H+ [cytosol] + Pi [cytosol] + ursodeoxycholate [extracellular]
   Genes: ABCC2 or ABCB11 or ABCC3 or ABCC4
   Evidence: PMID 19498215 Closed in the default model.

221. MAR06063
   GSH [cytosol] + HCO3- [cytosol] + ursodeoxycholate [extracellular] → GSH [extracellular] + HCO3- [extracellular] + ursodeoxycholate [cytosol]
   Genes: SLCO1A2 and SLCO1B3
   Evidence: PMID 11076394, 11076396, 14579113
   MetaNetX MNXR106043 Closed in the default model.

222. MAR06077
   glutathionyl-leukotriene C4 [cytosol] + HCO3- [cytosol] + ursodeoxycholate [extracellular] → glutathionyl-leukotriene C4 [extracellular] + HCO3- [extracellular] + ursodeoxycholate [cytosol]
   Genes: SLCO1A2 and SLCO1B3
   Evidence: PMID 11076394, 11076396, 14579113
   MetaNetX MNXR106072 Closed in the default model.

223. MAR06078
   HCO3- [cytosol] + S-glutathionyl-2-4-dinitrobenzene [cytosol] + ursodeoxycholate [extracellular] → HCO3- [extracellular] + S-glutathionyl-2-4-dinitrobenzene [extracellular] + ursodeoxycholate [cytosol]
   Genes: SLCO1A2 and SLCO1B3
   Evidence: PMID 11076394, 11076396, 14579113
   MetaNetX MNXR106073 Closed in the default model.

224. MAR06079
   HCO3- [cytosol] + S-glutathionyl-ethacrynic acid [cytosol] + ursodeoxycholate [extracellular] → HCO3- [extracellular] + S-glutathionyl-ethacrynic acid [extracellular] + ursodeoxycholate [cytosol]
   Genes: SLCO1A2 and SLCO1B3
   Evidence: PMID 11076394, 11076396, 14579113
   MetaNetX MNXR106074 Closed in the default model.

225. Ursodeoxycholic acid transport via sodium cotransport (MAR12307)
   2 Na+ [extracellular] + ursodeoxycholate [extracellular] → 2 Na+ [cytosol] + ursodeoxycholate [cytosol]
   Genes: SLC10A1 or SLC10A2
   Evidence: PMID 25210150, 26579438 Closed in the default model.

226. Ursodeoxycholic acid 3-sulfate ABC bile acid transporter (MAR12303)
   ATP [cytosol] + H2O [cytosol] + Ursodeoxycholic acid 3-sulfate [cytosol] → ADP [cytosol] + H+ [cytosol] + Pi [cytosol] + Ursodeoxycholic acid 3-sulfate [extracellular]
   Genes: ABCC2 or ABCC3 or ABCG2 or ABCC4
   Evidence: PMID 19131563, 25210150 Closed in the default model.

227. Transport of Bile Acid, Sulfochenodeoxycholate, Active Transport (MAR10454)
   ATP [cytosol] + H2O [cytosol] + sulfochenodeoxycholate [cytosol] → ADP [cytosol] + H+ [cytosol] + Pi [cytosol] + sulfochenodeoxycholate [extracellular]
   Genes: ABCC2 or ABCC3 or ABCG2 or ABCC4
   Evidence: PMID 19498215 Closed in the default model.

228. MAR05439
   2 Na+ [extracellular] + sulfochenodeoxycholate [extracellular] → 2 Na+ [cytosol] + sulfochenodeoxycholate [cytosol]
   Genes: SLC10A1 or SLC10A2
   Evidence: PMID 11076396, 11819755, 17404808, 6384004
   MetaNetX MNXR105485 Closed in the default model.

229. MAR06092
   glutathionyl-leukotriene C4 [cytosol] + HCO3- [cytosol] + sulfochenodeoxycholate [extracellular] → glutathionyl-leukotriene C4 [extracellular] + HCO3- [extracellular] + sulfochenodeoxycholate [cytosol]
   Genes: SLCO1A2 and SLCO1B3
   Evidence: PMID 11076394, 11076396, 14579113
   MetaNetX MNXR106087 Closed in the default model.

230. MAR06093
   HCO3- [cytosol] + S-glutathionyl-2-4-dinitrobenzene [cytosol] + sulfochenodeoxycholate [extracellular] → HCO3- [extracellular] + S-glutathionyl-2-4-dinitrobenzene [extracellular] + sulfochenodeoxycholate [cytosol]
   Genes: SLCO1A2 and SLCO1B3
   Evidence: PMID 11076394, 11076396, 14579113
   MetaNetX MNXR106088 Closed in the default model.

231. MAR06094
   HCO3- [cytosol] + S-glutathionyl-ethacrynic acid [cytosol] + sulfochenodeoxycholate [extracellular] → HCO3- [extracellular] + S-glutathionyl-ethacrynic acid [extracellular] + sulfochenodeoxycholate [cytosol]
   Genes: SLCO1A2 and SLCO1B3
   Evidence: PMID 11076394, 11076396, 14579113
   MetaNetX MNXR106089 Closed in the default model.

232. MAR01907
   dopamine [extracellular] + glutathionyl-leukotriene C4 [cytosol] + HCO3- [cytosol] → dopamine [cytosol] + glutathionyl-leukotriene C4 [extracellular] + HCO3- [extracellular]
   Genes: SLC7A9 or SLCO1A2 or SLCO1B3
   Evidence: PMID 14579113
   MetaNetX MNXR106309 Closed in the default model.

233. MAR06732
   dopamine [cytosol] → dopamine [extracellular]
   Genes: SLC22A2 or SLC22A3 or SLC29A4 or SLC22A1
   Evidence: PMID 12883891
   MetaNetX MNXR97758 Closed in the default model.

234. MAR01908
   dopamine [extracellular] + HCO3- [cytosol] + S-glutathionyl-2-4-dinitrobenzene [cytosol] → dopamine [cytosol] + HCO3- [extracellular] + S-glutathionyl-2-4-dinitrobenzene [extracellular]
   Genes: SLC7A9 or SLCO1A2 or SLCO1B3
   Evidence: PMID 14579113
   MetaNetX MNXR106310 Closed in the default model.

235. MAR07636
   2 ATP [cytosol] + 3 dopamine [cytosol] + 2 H2O [cytosol] → 2 ADP [cytosol] + 3 dopamine [extracellular] + 2 H+ [cytosol] + 2 Pi [cytosol]
   Genes: SLC18A1 or SLC18A2
   MetaNetX MNXR97756 Closed in the default model.

236. MAR01909
   dopamine [extracellular] + HCO3- [cytosol] + S-glutathionyl-ethacrynic acid [cytosol] → dopamine [cytosol] + HCO3- [extracellular] + S-glutathionyl-ethacrynic acid [extracellular]
   Genes: SLC7A9 or SLCO1A2 or SLCO1B3
   Evidence: PMID 14579113
   MetaNetX MNXR106311 Closed in the default model.

237. Secretion of Dopamine via Secretory Vesicle (ATP Driven) (MAR00334), EC 2.1.1.6
   ATP [cytosol] + dopamine [cytosol] + H2O [cytosol] → ADP [cytosol] + dopamine [extracellular] + H+ [cytosol] + Pi [cytosol]
   Genes: SLC18A1 or SLC18A2
   Evidence: PMID 12827358, 15383652
   MetaNetX MNXR97756 Closed in the default model.

238. MAR06217
   dopamine [extracellular] + GSH [cytosol] + HCO3- [cytosol] → dopamine [cytosol] + GSH [extracellular] + HCO3- [extracellular]
   Genes: SLCO1A2 and SLCO1B3
   Evidence: PMID 14579113
   MetaNetX MNXR106209 Closed in the default model.

239. Dopa Transport by Ent4 (MAR09878)
   dopamine [extracellular] + H+ [extracellular] ⇌ dopamine [cytosol] + H+ [cytosol]
   Genes: SLC29A4

240. MAR06733
   dopamine [extracellular] + 2 Na+ [extracellular] → dopamine [cytosol] + 2 Na+ [cytosol]
   Genes: SLC6A2 or SLC6A3 Closed in the default model.

241. MAR09614
   dopamine [extracellular] + Na+ [extracellular] → dopamine [cytosol] + Na+ [cytosol]
   Genes: SLC6A3 Closed in the default model.

242. MAR04433
   glutathionyl-leukotriene C4 [cytosol] + HCO3- [cytosol] + histamine [extracellular] → glutathionyl-leukotriene C4 [extracellular] + HCO3- [extracellular] + histamine [cytosol]
   Genes: SLCO1A2 and SLCO1B3
   Evidence: PMID 14579113
   MetaNetX MNXR106297 Closed in the default model.

243. MAR04999
   histamine [cytosol] ⇌ histamine [extracellular]
   Genes: SLC22A2 or SLC22A3 or SLC22A1
   Evidence: PMID 12883891
   MetaNetX MNXR100641

244. MAR04434
   HCO3- [cytosol] + histamine [extracellular] + S-glutathionyl-2-4-dinitrobenzene [cytosol] → HCO3- [extracellular] + histamine [cytosol] + S-glutathionyl-2-4-dinitrobenzene [extracellular]
   Genes: SLCO1A2 and SLCO1B3
   Evidence: PMID 14579113
   MetaNetX MNXR106298 Closed in the default model.

245. MAR07633
   2 ATP [cytosol] + 2 H2O [cytosol] + 3 histamine [cytosol] → 2 ADP [cytosol] + 2 H+ [cytosol] + 3 histamine [extracellular] + 2 Pi [cytosol]
   Genes: SLC18A1 or SLC18A2
   MetaNetX MNXR100640 Closed in the default model.

246. MAR04435
   HCO3- [cytosol] + histamine [extracellular] + S-glutathionyl-ethacrynic acid [cytosol] → HCO3- [extracellular] + histamine [cytosol] + S-glutathionyl-ethacrynic acid [extracellular]
   Genes: SLCO1A2 and SLCO1B3
   Evidence: PMID 14579113
   MetaNetX MNXR106299 Closed in the default model.

247. Histamine Secretion via Secretory Vesicle (ATP Driven) (MAR01442), EC 2.7.1.1
   ATP [cytosol] + H2O [cytosol] + histamine [cytosol] → ADP [cytosol] + H+ [cytosol] + histamine [extracellular] + Pi [cytosol]
   Genes: SLC18A1 or SLC18A2
   Evidence: PMID 12827358, 15383652
   MetaNetX MNXR100640 Closed in the default model.

248. MAR04436
   GSH [cytosol] + HCO3- [cytosol] + histamine [extracellular] → GSH [extracellular] + HCO3- [extracellular] + histamine [cytosol]
   Genes: SLCO1A2 and SLCO1B3
   Evidence: PMID 14579113
   MetaNetX MNXR106205 Closed in the default model.

249. S-Adenosyl-L-Methionine:Histamine N-Tele-Methyltransferase, Extracellular (MAR11777)
   histamine + SAM → H+ + SAH + N-methylhistamine  (extracellular)
   Genes: HNMT
   Evidence: PMID 12358773

250. Facilitated Diffusion Through Uniport Oct1 into Extracellular Space (MAR11782), EC 3.6.3.44
   N-methylhistamine [cytosol] ⇌ N-methylhistamine [extracellular]
   Genes: SLC22A3
   Evidence: PMID 12883891, 16648665

251. MAR05432
   HCO3- [cytosol] + Na+ [cytosol] → HCO3- [extracellular] + Na+ [extracellular]
   Genes: SLC4A7
   MetaNetX MNXR100485

252. MAR05448
   HCO3- [cytosol] + 2 Na+ [cytosol] → HCO3- [extracellular] + 2 Na+ [extracellular]
   Genes: SLC4A4 or SLC4A5
   Evidence: PMID 14722772
   MetaNetX MNXR100573 Closed in the default model.

253. MAR06064
   GSH [cytosol] + HCO3- [cytosol] + tauroursodeoxycholate [extracellular] → GSH [extracellular] + HCO3- [extracellular] + tauroursodeoxycholate [cytosol]
   Genes: SLCO1A2 and SLCO1B3
   Evidence: PMID 11076394, 11076396, 14579113
   MetaNetX MNXR106044 Closed in the default model.

254. MAR06065
   glycoursodeoxycholate [extracellular] + GSH [cytosol] + HCO3- [cytosol] → glycoursodeoxycholate [cytosol] + GSH [extracellular] + HCO3- [extracellular]
   Genes: SLCO1A2 and SLCO1B3
   Evidence: PMID 11076394, 11076396, 14579113
   MetaNetX MNXR106045 Closed in the default model.

255. MAR06066
   GSH [cytosol] + HCO3- [cytosol] + sulfoglycolithocholate [extracellular] → GSH [extracellular] + HCO3- [extracellular] + sulfoglycolithocholate [cytosol]
   Genes: SLCO1A2 and SLCO1B3
   Evidence: PMID 11076394, 11076396, 14579113
   MetaNetX MNXR106046 Closed in the default model.

256. MAR06067
   GSH [cytosol] + HCO3- [cytosol] + sulfotaurolithocholate [extracellular] → GSH [extracellular] + HCO3- [extracellular] + sulfotaurolithocholate [cytosol]
   Genes: SLCO1A2 and SLCO1B3
   Evidence: PMID 11076394, 11076396, 14579113
   MetaNetX MNXR106047 Closed in the default model.

257. MAR06392
   ATP [cytosol] + H2O [cytosol] + sulfotaurolithocholate [cytosol] → ADP [cytosol] + H+ [cytosol] + Pi [cytosol] + sulfotaurolithocholate [extracellular]
   Genes: ABCC1
   Evidence: PMID 17404808
   MetaNetX MNXR106316

258. MAR06089
   glutathionyl-leukotriene C4 [cytosol] + HCO3- [cytosol] + sulfotaurolithocholate [extracellular] → glutathionyl-leukotriene C4 [extracellular] + HCO3- [extracellular] + sulfotaurolithocholate [cytosol]
   Genes: SLCO1A2 and SLCO1B3
   Evidence: PMID 11076394, 11076396, 14579113
   MetaNetX MNXR106084 Closed in the default model.

259. MAR06090
   HCO3- [cytosol] + S-glutathionyl-2-4-dinitrobenzene [cytosol] + sulfotaurolithocholate [extracellular] → HCO3- [extracellular] + S-glutathionyl-2-4-dinitrobenzene [extracellular] + sulfotaurolithocholate [cytosol]
   Genes: SLCO1A2 and SLCO1B3
   Evidence: PMID 11076394, 11076396, 14579113
   MetaNetX MNXR106085 Closed in the default model.

260. MAR06091
   HCO3- [cytosol] + S-glutathionyl-ethacrynic acid [cytosol] + sulfotaurolithocholate [extracellular] → HCO3- [extracellular] + S-glutathionyl-ethacrynic acid [extracellular] + sulfotaurolithocholate [cytosol]
   Genes: SLCO1A2 and SLCO1B3
   Evidence: PMID 11076394, 11076396, 14579113
   MetaNetX MNXR106086 Closed in the default model.

261. MAR09621
   Na+ [extracellular] + sulfotaurolithocholate [extracellular] → Na+ [cytosol] + sulfotaurolithocholate [cytosol]
   Genes: SLC10A6

262. MAR06068
   glutathionyl-leukotriene C4 [cytosol] + HCO3- [cytosol] + lithocholate [extracellular] → glutathionyl-leukotriene C4 [extracellular] + HCO3- [extracellular] + lithocholate [cytosol]
   Genes: SLCO1A2 and SLCO1B3
   Evidence: PMID 11076394, 11076396, 14579113
   MetaNetX MNXR106063 Closed in the default model.

263. Transport of Lithocholate, Active Transport (MAR10010), EC 6.3.2.11
   ATP [cytosol] + H2O [cytosol] + lithocholate [cytosol] → ADP [cytosol] + H+ [cytosol] + lithocholate [extracellular] + Pi [cytosol]
   Genes: ABCB11 or ABCC3 or ABCC11
   Evidence: PMID 19498215

264. MAR06069
   HCO3- [cytosol] + lithocholate [extracellular] + S-glutathionyl-2-4-dinitrobenzene [cytosol] → HCO3- [extracellular] + lithocholate [cytosol] + S-glutathionyl-2-4-dinitrobenzene [extracellular]
   Genes: SLCO1A2 and SLCO1B3
   Evidence: PMID 11076394, 11076396, 14579113
   MetaNetX MNXR106064 Closed in the default model.

265. Transport of Lithocholate, Sodium Symport (MAR10011)
   lithocholate [cytosol] + Na+ [cytosol] → lithocholate [extracellular] + Na+ [extracellular]
   Genes: SLC10A1
   Evidence: PMID 19498215 Closed in the default model.

266. MAR06070
   HCO3- [cytosol] + lithocholate [extracellular] + S-glutathionyl-ethacrynic acid [cytosol] → HCO3- [extracellular] + lithocholate [cytosol] + S-glutathionyl-ethacrynic acid [extracellular]
   Genes: SLCO1A2 and SLCO1B3
   Evidence: PMID 11076394, 11076396, 14579113
   MetaNetX MNXR106065 Closed in the default model.

267. MAR06071
   glutathionyl-leukotriene C4 [cytosol] + HCO3- [cytosol] + taurolithocholate [extracellular] → glutathionyl-leukotriene C4 [extracellular] + HCO3- [extracellular] + taurolithocholate [cytosol]
   Genes: SLCO1A2 and SLCO1B3
   Evidence: PMID 11076394, 11076396, 14579113
   MetaNetX MNXR106066 Closed in the default model.

268. Transprot of Taurolithocholate, Peroxisomal (MAR11365)
   taurolithocholate [cytosol] → taurolithocholate [peroxisome] Closed in the default model.

269. MAR06072
   HCO3- [cytosol] + S-glutathionyl-2-4-dinitrobenzene [cytosol] + taurolithocholate [extracellular] → HCO3- [extracellular] + S-glutathionyl-2-4-dinitrobenzene [extracellular] + taurolithocholate [cytosol]
   Genes: SLCO1A2 and SLCO1B3
   Evidence: PMID 11076394, 11076396, 14579113
   MetaNetX MNXR106067 Closed in the default model.

270. MAR06073
   HCO3- [cytosol] + S-glutathionyl-ethacrynic acid [cytosol] + taurolithocholate [extracellular] → HCO3- [extracellular] + S-glutathionyl-ethacrynic acid [extracellular] + taurolithocholate [cytosol]
   Genes: SLCO1A2 and SLCO1B3
   Evidence: PMID 11076394, 11076396, 14579113
   MetaNetX MNXR106068 Closed in the default model.

271. MAR06074
   glutathionyl-leukotriene C4 [cytosol] + glycolithocholate [extracellular] + HCO3- [cytosol] → glutathionyl-leukotriene C4 [extracellular] + glycolithocholate [cytosol] + HCO3- [extracellular]
   Genes: SLCO1A2 and SLCO1B3
   Evidence: PMID 11076394, 11076396, 14579113
   MetaNetX MNXR106069 Closed in the default model.

272. MAR06076
   glycolithocholate [extracellular] + HCO3- [cytosol] + S-glutathionyl-ethacrynic acid [cytosol] → glycolithocholate [cytosol] + HCO3- [extracellular] + S-glutathionyl-ethacrynic acid [extracellular]
   Genes: SLCO1A2 and SLCO1B3
   Evidence: PMID 11076394, 11076396, 14579113
   MetaNetX MNXR106071 Closed in the default model.

273. MAR06080
   glutathionyl-leukotriene C4 [cytosol] + HCO3- [cytosol] + tauroursodeoxycholate [extracellular] → glutathionyl-leukotriene C4 [extracellular] + HCO3- [extracellular] + tauroursodeoxycholate [cytosol]
   Genes: SLCO1A2 and SLCO1B3
   Evidence: PMID 11076394, 11076396, 14579113
   MetaNetX MNXR106075 Closed in the default model.

274. MAR06081
   HCO3- [cytosol] + S-glutathionyl-2-4-dinitrobenzene [cytosol] + tauroursodeoxycholate [extracellular] → HCO3- [extracellular] + S-glutathionyl-2-4-dinitrobenzene [extracellular] + tauroursodeoxycholate [cytosol]
   Genes: SLCO1A2 and SLCO1B3
   Evidence: PMID 11076394, 11076396, 14579113
   MetaNetX MNXR106076 Closed in the default model.

275. MAR06082
   HCO3- [cytosol] + S-glutathionyl-ethacrynic acid [cytosol] + tauroursodeoxycholate [extracellular] → HCO3- [extracellular] + S-glutathionyl-ethacrynic acid [extracellular] + tauroursodeoxycholate [cytosol]
   Genes: SLCO1A2 and SLCO1B3
   Evidence: PMID 11076394, 11076396, 14579113
   MetaNetX MNXR106077 Closed in the default model.

276. MAR06083
   glutathionyl-leukotriene C4 [cytosol] + glycoursodeoxycholate [extracellular] + HCO3- [cytosol] → glutathionyl-leukotriene C4 [extracellular] + glycoursodeoxycholate [cytosol] + HCO3- [extracellular]
   Genes: SLCO1A2 and SLCO1B3
   Evidence: PMID 11076394, 11076396, 14579113
   MetaNetX MNXR106078 Closed in the default model.

277. MAR06084
   glycoursodeoxycholate [extracellular] + HCO3- [cytosol] + S-glutathionyl-2-4-dinitrobenzene [cytosol] → glycoursodeoxycholate [cytosol] + HCO3- [extracellular] + S-glutathionyl-2-4-dinitrobenzene [extracellular]
   Genes: SLCO1A2 and SLCO1B3
   Evidence: PMID 11076394, 11076396, 14579113
   MetaNetX MNXR106079 Closed in the default model.

278. MAR06085
   glycoursodeoxycholate [extracellular] + HCO3- [cytosol] + S-glutathionyl-ethacrynic acid [cytosol] → glycoursodeoxycholate [cytosol] + HCO3- [extracellular] + S-glutathionyl-ethacrynic acid [extracellular]
   Genes: SLCO1A2 and SLCO1B3
   Evidence: PMID 11076394, 11076396, 14579113
   MetaNetX MNXR106080 Closed in the default model.

279. MAR06086
   glutathionyl-leukotriene C4 [cytosol] + HCO3- [cytosol] + sulfoglycolithocholate [extracellular] → glutathionyl-leukotriene C4 [extracellular] + HCO3- [extracellular] + sulfoglycolithocholate [cytosol]
   Genes: SLCO1A2 and SLCO1B3
   Evidence: PMID 11076394, 11076396, 14579113
   MetaNetX MNXR106081 Closed in the default model.

280. MAR06088
   HCO3- [cytosol] + S-glutathionyl-ethacrynic acid [cytosol] + sulfoglycolithocholate [extracellular] → HCO3- [extracellular] + S-glutathionyl-ethacrynic acid [extracellular] + sulfoglycolithocholate [cytosol]
   Genes: SLCO1A2 and SLCO1B3
   Evidence: PMID 11076394, 11076396, 14579113
   MetaNetX MNXR106083 Closed in the default model.

281. MAR06095
   bilirubin [extracellular] + GSH [cytosol] + HCO3- [cytosol] → bilirubin [cytosol] + GSH [extracellular] + HCO3- [extracellular]
   Genes: SLCO1A2 and SLCO1B3
   Evidence: PMID 11076394, 11076396, 14579113
   MetaNetX MNXR106090 Closed in the default model.

282. MAR06096
   HCO3- [cytosol] + thyroxine [extracellular] → HCO3- [extracellular] + thyroxine [cytosol]
   Genes: SLCO1A2 or SLCO4A1 or SLCO1B1 or SLCO1C1
   MetaNetX MNXR104855 Closed in the default model.

283. MAR06055
   thyroxine [cytosol] ⇌ thyroxine [extracellular]
   Genes: SLCO4A1 or SLCO1B1 or SLCO1C1 or SLC16A2 or SLCO3A1
   Evidence: PMID 12883891, 12856180, 11023036, 1554704, 18021224, 4553030, 793184, 8725559, 8781017, 12739169
   MetaNetX MNXR104856

284. MAR06097
   GSH [cytosol] + HCO3- [cytosol] + thyroxine [extracellular] → GSH [extracellular] + HCO3- [extracellular] + thyroxine [cytosol]
   Genes: SLCO1A2 and SLCO1B3
   Evidence: PMID 11076394, 11076396, 14579113
   MetaNetX MNXR106091 Closed in the default model.

285. MAR06111
   glutathionyl-leukotriene C4 [cytosol] + HCO3- [cytosol] + thyroxine [extracellular] → glutathionyl-leukotriene C4 [extracellular] + HCO3- [extracellular] + thyroxine [cytosol]
   Genes: SLCO1A2 and SLCO1B3
   Evidence: PMID 14579113, 11076396
   MetaNetX MNXR106103 Closed in the default model.

286. MAR06112
   HCO3- [cytosol] + S-glutathionyl-2-4-dinitrobenzene [cytosol] + thyroxine [extracellular] → HCO3- [extracellular] + S-glutathionyl-2-4-dinitrobenzene [extracellular] + thyroxine [cytosol]
   Genes: SLCO1A2 and SLCO1B3
   Evidence: PMID 14579113, 11076396
   MetaNetX MNXR106104 Closed in the default model.

287. MAR06113
   HCO3- [cytosol] + S-glutathionyl-ethacrynic acid [cytosol] + thyroxine [extracellular] → HCO3- [extracellular] + S-glutathionyl-ethacrynic acid [extracellular] + thyroxine [cytosol]
   Genes: SLCO1A2 and SLCO1B3
   Evidence: PMID 14579113, 11076396
   MetaNetX MNXR106105 Closed in the default model.

288. MAR06098
   HCO3- [cytosol] + triiodothyronine [extracellular] → HCO3- [extracellular] + triiodothyronine [cytosol]
   Genes: SLCO1A2 or SLCO4A1 or SLCO1B3 or SLCO1B1 or SLCO1C1
   MetaNetX MNXR104938 Closed in the default model.

289. MAR06056
   triiodothyronine [cytosol] ⇌ triiodothyronine [extracellular]
   Genes: SLC16A2
   Evidence: PMID 12883891, 12856180, 11023036, 1554704, 18021224, 4553030, 793184, 8725559, 8781017, 12739169
   MetaNetX MNXR104939

290. MAR06099
   GSH [cytosol] + HCO3- [cytosol] + triiodothyronine [extracellular] → GSH [extracellular] + HCO3- [extracellular] + triiodothyronine [cytosol]
   Genes: SLCO1A2 and SLCO1B3
   Evidence: PMID 11076394, 11076396, 14579113
   MetaNetX MNXR106092 Closed in the default model.

291. MAR06797
   triiodothyronine [cytosol] ⇌ triiodothyronine [endoplasmic reticulum]

292. MAR06114
   glutathionyl-leukotriene C4 [cytosol] + HCO3- [cytosol] + triiodothyronine [extracellular] → glutathionyl-leukotriene C4 [extracellular] + HCO3- [extracellular] + triiodothyronine [cytosol]
   Genes: SLCO1A2 and SLCO1B3
   Evidence: PMID 14579113, 11076396
   MetaNetX MNXR106106 Closed in the default model.

293. MAR06115
   HCO3- [cytosol] + S-glutathionyl-2-4-dinitrobenzene [cytosol] + triiodothyronine [extracellular] → HCO3- [extracellular] + S-glutathionyl-2-4-dinitrobenzene [extracellular] + triiodothyronine [cytosol]
   Genes: SLCO1A2 and SLCO1B3
   Evidence: PMID 14579113, 11076396
   MetaNetX MNXR106107 Closed in the default model.

294. MAR06116
   HCO3- [cytosol] + S-glutathionyl-ethacrynic acid [cytosol] + triiodothyronine [extracellular] → HCO3- [extracellular] + S-glutathionyl-ethacrynic acid [extracellular] + triiodothyronine [cytosol]
   Genes: SLCO1A2 and SLCO1B3
   Evidence: PMID 14579113, 11076396
   MetaNetX MNXR106108 Closed in the default model.

295. MAR06100
   GSH [cytosol] + HCO3- [cytosol] + reverse triiodthyronine [extracellular] → GSH [extracellular] + HCO3- [extracellular] + reverse triiodthyronine [cytosol]
   Genes: SLCO1A2 and SLCO1B3
   Evidence: PMID 11076394, 11076396, 14579113
   MetaNetX MNXR106093 Closed in the default model.

296. MAR06257
   reverse triiodthyronine [cytosol] → reverse triiodthyronine [extracellular]
   Genes: SLCO4A1 or SLCO1B1 or SLCO1C1
   Evidence: PMID 12883891, 12856180, 11023036, 1554704, 18021224, 4553030, 793184, 8725559, 8781017, 12739169
   MetaNetX MNXR106237 Closed in the default model.

297. MAR06118
   HCO3- [cytosol] + reverse triiodthyronine [extracellular] + S-glutathionyl-2-4-dinitrobenzene [cytosol] → HCO3- [extracellular] + reverse triiodthyronine [cytosol] + S-glutathionyl-2-4-dinitrobenzene [extracellular]
   Genes: SLCO1A2 and SLCO1B3
   Evidence: PMID 14579113, 11076396
   MetaNetX MNXR106110 Closed in the default model.

298. MAR06119
   HCO3- [cytosol] + reverse triiodthyronine [extracellular] + S-glutathionyl-ethacrynic acid [cytosol] → HCO3- [extracellular] + reverse triiodthyronine [cytosol] + S-glutathionyl-ethacrynic acid [extracellular]
   Genes: SLCO1A2 and SLCO1B3
   Evidence: PMID 14579113, 11076396
   MetaNetX MNXR106111 Closed in the default model.

299. MAR06101
   HCO3- [cytosol] + prostaglandin E2 [extracellular] → HCO3- [extracellular] + prostaglandin E2 [cytosol]
   Genes: SLCO1A2 or SLCO4A1 or SLCO2A1 or SLCO3A1
   MetaNetX MNXR103201 Closed in the default model.

300. MAR08935
   ATP [cytosol] + H2O [cytosol] + prostaglandin E2 [cytosol] → ADP [cytosol] + H+ [cytosol] + Pi [cytosol] + prostaglandin E2 [extracellular]
   Genes: ABCC4
   MetaNetX MNXR103203

301. MAR06102
   GSH [cytosol] + HCO3- [cytosol] + prostaglandin E2 [extracellular] → GSH [extracellular] + HCO3- [extracellular] + prostaglandin E2 [cytosol]
   Genes: SLCO1A2 and SLCO1B3
   Evidence: PMID 11076394, 11076396, 14579113
   MetaNetX MNXR106094 Closed in the default model.

302. Transport of Prostaglandin E2, Endoplasmatic Reticulum (MAR11366), EC 6.2.1.2
   prostaglandin E2 [endoplasmic reticulum] ⇌ prostaglandin E2 [cytosol]
   Rhea 50987, 50984

303. MAR06120
   glutathionyl-leukotriene C4 [cytosol] + HCO3- [cytosol] + prostaglandin E2 [extracellular] → glutathionyl-leukotriene C4 [extracellular] + HCO3- [extracellular] + prostaglandin E2 [cytosol]
   Genes: SLCO1A2 and SLCO1B3
   Evidence: PMID 14579113, 11076396
   MetaNetX MNXR106112 Closed in the default model.